A KEGG organism pathway
Organism: Buchnera aphidicola JF99 (Acyrthosiphon pisum) (Prokaryotes > Bacteria > Enterobacteria > Buchnera)
Genes are placed on KEGG's reference pathway by orthology. The organism may not use every step.

Reactions:
- Acetyl phosphate <=> Acetate. ATP + Acetate <=> ADP + Acetyl phosphate (R00315, EC 2.7.2.1). Catalysed by acetate kinase: CWS_00915.

This pathway is Taurine and hypotaurine metabolism - Buchnera aphidicola JF99 (Acyrthosiphon pisum).
KEGG pathway bajc00430
Class: Metabolism > Metabolism of other amino acids
